AGORA2 Bifidobacterium animalis subsp lactis B420: Purine catabolism
Organism: Bifidobacterium animalis subsp lactis B420
7 reactions and 14 genes.

reaction | equation | compartment | EC | gene rule | PMID
5AIZCDC: 5aizc decarboxylase | 5-amino-1-(5-phospho-D-ribosyl)imidazole-4-carboxylate + H+ => 5-amino-1-(5-phospho-D-ribosyl)imidazole + CO2 | cytosol | 4.1.1.21 | (W7Y_RS02940 and W7Y_RS02935) or W7Y_RS02940 or W7Y_RS02935 | -
5HISAH: 5-Hydroxyisourate amidohydrolase | 5-Hydroxyisourate + H2O <=> 5-Hydroxy-2-oxo-4-ureido-2,5-dihydro-1H-imidazole-5-carboxylate + H+ | cytosol | - | WP_004217888.1 or W7Y_RS04350 | -
ADA: Adenosine Deaminase | Adenosine + H2O + H+ => Inosine + Ammonium | cytosol | 3.5.4.4 | WP_004217788.1 or W7Y_RS04750 | -
ADNUC: adenosine hydrolase | Adenosine + H2O => Adenine + D-ribose | cytosol | 3.2.2.8 | W7Y_RS07135 or W7Y_RS06185 or W7Y_RS07440 | -
GUAD: Guanine Deaminase | Guanine + H2O + H+ => Ammonium + Xanthine | cytosol | 3.5.4.3 | WP_004217788.1 or W7Y_RS04750 | -
XPPT: xanthine phosphoribosyltransferase | 5-Phospho-alpha-D-ribose 1-diphosphate + Xanthine => Diphosphate + Xanthosine 5-phosphate | cytosol | 2.4.2.22, 2.4.2.8 | W7Y_RS02485 or (W7Y_RS04685 or WP_004217806.1) | -
NTD11: 5-Nucleotidase (IMP) | H2O + IMP => Inosine + phosphate | cytosol | 3.1.3.5, 3.1.3.99 | W7Y_RS02315 or WP_004268732.1 | -

Genes: W7Y_RS02940, W7Y_RS02935, WP_004217888.1, W7Y_RS04350, WP_004217788.1, W7Y_RS04750, W7Y_RS07135, W7Y_RS06185, W7Y_RS07440, W7Y_RS02315, WP_004268732.1, W7Y_RS02485, W7Y_RS04685, WP_004217806.1